nucleoside and nucleotide degradation (archaea) in Edwardsiella tarda
Subsystem of Generated by homology with MetaCyc database (JunGeng/Microbiota-D3), a genome-scale metabolic model of Edwardsiella tarda. It holds 4 reactions and 6 genes.

1. guanosine phosphorylase, EC 2.4.2.15, 2.4.2.1
   guanosine + phosphate <=> guanine + alpha-D-ribose-1-phosphate  (system)
   Genes: deoD or ppnP or WP_005287041.1
   Rhea 13236; KEGG R02147

2. adenosine phosphorylase, EC 2.4.2.1
   adenosine + phosphate <=> adenine + alpha-D-ribose-1-phosphate  (system)
   Genes: deoD or ppnP
   Rhea 27645; KEGG R01561

3. uridine phosphorylase, EC 2.4.2.2, 2.4.2.3
   phosphate + uridine <=> alpha-D-ribose-1-phosphate + uracil  (system)
   Genes: K8O98_RS16095 or ppnP or udp
   Rhea 24391; KEGG R01876

4. cytidine kinase, EC 2.7.1.213
   ATP + cytidine => ADP + CMP + H+  (system)
   Genes: udk
   Rhea 24675; KEGG R00513